Path2Models BMID000000140707: Starch and sucrose metabolism
Organism: Pyrococcus yayanosii (strain CH1 / JCM 16557)
10 reactions and 14 genes.
The model assigns no subsystems; reactions are grouped by the KEGG pathway of their KEGG reaction, so a group may be only a fragment of its pathway. Arrows are two-way because the pipeline did not curate directions.

reaction | equation | compartment | EC | gene rule | PMID
alpha-D-Glucose 6-phosphate ketol-isomerase | beta-D-fructofuranose 6-phosphate(2-) <-> alpha-D-glucose 6-phosphate(2-) | intracellular | 5.3.1.9 | pgiA or MetaCyc_GHZ0_1621_MONOMER | -
alpha-D-Glucose 1-phosphate 1,6-phosphomutase | alpha-D-glucose 6-phosphate(2-) <-> alpha-D-glucose 1-phosphate(2-) | intracellular | 5.4.2.10, 5.4.2.2, 5.4.2.5, 5.4.2.6, 5.4.2.8 | glmM or MetaCyc_GHZ0_717_MONOMER | -
UTP:alpha-D-glucose-1-phosphate uridylyltransferase | H(+) + diphosphate(3-) + UDP-D-glucose(2-) <-> H(+) + UTP (3-) + alpha-D-glucose 1-phosphate(2-) | intracellular | 2.7.7.9 | galU or MetaCyc_GHZ0_1793_MONOMER | -
1,4-alpha-D-Glucan:orthophosphate alpha-D-glucosyltransferase | linear maltodextrin + alpha-D-glucose 1-phosphate(2-) <-> starch + phosphate | intracellular | 2.4.1.1 | malP | -
1,4-alpha-D-Glucan glucanohydrolase | starch <-> starch + H2O | intracellular | 3.2.1.1 | PYCH_RS09090 | -
ATP:alpha-D-glucose 6-phosphotransferase | H(+) + alpha-D-glucose 6-phosphate(2-) + ADP <-> ATP + alpha-D-glucose | intracellular | 2.7.1.1, 2.7.1.2 | pfkC or PYCH_RS05330 | -
alpha-D-Glucose 6-phosphate phosphohydrolase | H2O + alpha-D-glucose 6-phosphate(2-) <-> phosphate + alpha-D-glucose | intracellular | 3.1.3.9 | pfkC or PYCH_RS05330 | -
UDP-glucose:NAD+ 6-oxidoreductase | H2O + UDP-D-glucose(2-) + 2 NAD(+) <-> 3 H(+) + 2 NADH(2-) + UDP-alpha-D-glucuronate(3-) | intracellular | 1.1.1.22 | PYCH_RS08650 | -
1,4-(1,3;1,4)-beta-D-Glucan 4-glucanohydrolase | H2O + Cellulose <-> cellobiose + Cellulose | intracellular | 3.2.1.4, 3.2.1.91 | PYCH_RS00455 or PYCH_RS02905 | -
ADP-glucose:1,4-alpha-D-glucan 4-alpha-D-glucosyltransferase | linear maltodextrin + ADP <-> ADP-D-glucose + linear maltodextrin | intracellular | 2.4.1.21 | PYCH_RS08490 | -